One subsystem of Gut microbiome atlas model msp_0436, a genome-scale metabolic model of Blautia obeum (metagenomic species pangenome msp_0436): 18 reactions.
The model file names no subsystems; reactions are grouped by the subsystem or pathway that their identifiers have in BiGG, VMH, KEGG or MetaCyc, so a group may be only a fragment of its pathway.

1. L-Serine hydro-lyase (adding indoleglycerol-phosphate), EC 4.2.1.20
   L-Serine + indol → H2O + L-Tryptophan  (cytosol)

2. L-Arogenate hydro-lyase (decarboxylating), EC 4.2.1.51, 4.2.1.91
   H+ + Pretyrosine → H2O + CO2 + L-Phenylalanine  (cytosol)

3. Phosphoenolpyruvate:D-erythrose-4-phosphate, EC 2.5.1.54, 4.1.2.15
   H2O + Phosphoenolpyruvate + D-Erythrose4-phosphate → Phosphate + H+ + DAHP  (cytosol)

4. 2-Dehydro-3-deoxy-D-arabino-heptonate 7-phosphate phosphate-lyase, EC 4.2.3.4, 4.6.1.3
   DAHP → Phosphate + H+ + 5-Dehydroquinate  (cytosol)

5. 3-Dehydroquinate hydro-lyase, EC 4.2.1.10
   5-Dehydroquinate → H2O + 3-Dehydroshikimate  (cytosol)

6. Shikimate:NADP+ 5-oxidoreductase, EC 1.1.1.25, 1.1.1.282
   NADP + Shikimate ⇌ NADPH + H+ + 3-Dehydroshikimate  (cytosol)

7. (1S,2R)-1-C-(indol-3-yl)glycerol 3-phosphate, EC 4.1.2.8, 4.2.1.20
   Glyceraldehyde3-phosphate + indol → Indoleglycerol phosphate  (cytosol)

8. ATP:shikimate 3-phosphotransferase, EC 2.7.1.71
   ATP + Shikimate → ADP + 3-phosphoshikimate  (cytosol)

9. Phosphoenolpyruvate:3-phosphoshikimate, EC 2.5.1.19
   Phosphoenolpyruvate + 3-phosphoshikimate ⇌ Phosphate + H+ + 5-O--1-Carboxyvinyl-3-phosphoshikimate  (cytosol)

10. 5-O-(1-Carboxyvinyl)-3-phosphoshikimate phosphate-lyase, EC 4.2.3.5
   5-O--1-Carboxyvinyl-3-phosphoshikimate → Phosphate + H+ + Chorismate  (cytosol)

11. Chorismate pyruvate-lyase (amino-accepting), EC 4.1.3.27
   NH3 + Chorismate → H2O + Pyruvate + H+ + Anthranilate  (cytosol)

12. N-(5-Phospho-D-ribosyl)anthranilate:pyrophosphate, EC 2.4.2.18
   Anthranilate + PRPP → PPi + N-5-phosphoribosyl-anthranilate  (cytosol)

13. N-(5-Phospho-beta-D-ribosyl)anthranilate ketol-isomerase, EC 5.3.1.24
   N-5-phosphoribosyl-anthranilate ⇌ 1-(2-carboxyphenylamino)-1-deoxyribulose 5-phosphate  (cytosol)

14. 1-(2-Carboxyphenylamino)-1-deoxy-D-ribulose-5-phosphate, EC 4.1.1.48
   H+ + 1-(2-carboxyphenylamino)-1-deoxyribulose 5-phosphate → H2O + CO2 + Indoleglycerol phosphate  (cytosol)

15. Chorismate pyruvate-lyase (amino-accepting), EC 4.1.3.27
   L-Glutamine + Chorismate → Pyruvate + L-Glutamate + H+ + Anthranilate  (cytosol)

16. Chorismate pyruvatemutase, EC 5.4.99.5
   Chorismate → Prephenate  (cytosol)

17. Prephenate hydro-lyase (decarboxylating), EC 4.2.1.51, 4.2.1.91
   H+ + Prephenate → H2O + CO2 + Phenylpyruvate  (cytosol)

18. Prephenate:NAD+ oxidoreductase(decarboxylating), EC 1.3.1.12, 1.3.1.43, 1.3.1.52
   NAD + Prephenate → NADH + CO2 + p-hydroxyphenylpyruvate  (cytosol)

Subsystem: Phenylalanine, tyrosine and tryptophan biosynthesis